1496.3137.PATRIC.KEGGprot.bhi (csbl/cdifficile_diet_interactions): Aminobenzoate degradation
Organism: an organism or community that the file does not name
4 reactions and 8 genes.
The model file names no subsystems; reactions are grouped by the subsystem or pathway that their identifiers have in BiGG, VMH, KEGG or MetaCyc, so a group may be only a fragment of its pathway.
Gene identifiers with a prefix, such as cdf:CD630_28420, appear to be sequence matches in KEGG and can belong to other species.

1. Nitrile aminohydrolase (rxn03870_c), EC 3.5.5.1
   Cyanobenzene + 2 H2O <=> NH3 + Benzoate  (cytosol)
   Genes: cdf:CD630_28420 or lrs:PX52LOC_04805

2. Acylamide aminohydrolase (rxn03869_c), EC 3.5.1.4
   Benzamide + H2O => NH3 + Benzoate  (cytosol)
   Genes: lagg:B0E33_10030 or vei:Veis_0353 or fbt:D770_25305

3. 3-hydroxy-5-oxohexanoyl-CoA:acetate CoA-transferase (rxn07623_c), EC 2.8.3.-, 2.8.3.8
   3-Hydroxy-5-oxohexanoate + Acetyl-CoA <=> 3-Hydroxy-5-oxohexanoyl-CoA + Acetate  (cytosol)
   Genes: cdf:CD630_26780 or cdc:CD196_2518

4. 4-Hydroxybenzoate Carboxy-Lyase (Phenol-Forming) (rxn00921_c), EC 4.1.1.61
   4-Hydroxybenzoate + H+ => Phenol + CO2  (cytosol)
   Genes: din:Selin_2041

Genes: cdf:CD630_28420, lrs:PX52LOC_04805, lagg:B0E33_10030, vei:Veis_0353, fbt:D770_25305, cdf:CD630_26780, cdc:CD196_2518, din:Selin_2041